Pathway: Amino sugar and nucleotide sugar metabolism - Pantoea vagans FDAARGOS_160
KEGG pathway pagg00520
Organism: Pantoea vagans FDAARGOS_160 (Prokaryotes > Bacteria > Enterobacteria > Pantoea)
Derived from the reference map by orthology, which does not show that the pathway is active here.
Class: Metabolism > Glycan biosynthesis and metabolism

[UDP-MurNAc biosynthesis, Fru-6P => UDP-MurNAc (module M00995, complete in this genome)]
1. D-Fructose 6-phosphate => D-Glucosamine 6-phosphate. L-Glutamine + D-Fructose 6-phosphate <=> L-Glutamate + D-Glucosamine 6-phosphate (R00768, EC 2.6.1.16). Catalysed by glutamine---fructose-6-phosphate transaminase (isomerizing): glmS (AL522_04475).
2. D-Glucosamine 6-phosphate <=> alpha-D-Glucosamine 1-phosphate. alpha-D-Glucosamine 1-phosphate <=> D-Glucosamine 6-phosphate (R02060, EC 5.4.2.10). Catalysed by phosphoglucosamine mutase: AL522_06495.
3. alpha-D-Glucosamine 1-phosphate => N-Acetyl-alpha-D-glucosamine 1-phosphate. Acetyl-CoA + alpha-D-Glucosamine 1-phosphate <=> CoA + N-Acetyl-alpha-D-glucosamine 1-phosphate (R05332, EC 2.3.1.157). Catalysed by bifunctional UDP-N-acetylglucosamine pyrophosphorylase / glucosamine-1-phosphate N-acetyltransferase: glmU (AL522_04470).
4. N-Acetyl-alpha-D-glucosamine 1-phosphate => UDP-N-acetyl-alpha-D-glucosamine. UTP + N-Acetyl-alpha-D-glucosamine 1-phosphate <=> Diphosphate + UDP-N-acetyl-alpha-D-glucosamine (R00416, EC 2.7.7.23). Catalysed by bifunctional UDP-N-acetylglucosamine pyrophosphorylase / glucosamine-1-phosphate N-acetyltransferase: glmU.
5. UDP-N-acetyl-alpha-D-glucosamine => UDP-N-acetyl-3-(1-carboxyvinyl)-D-glucosamine. Phosphoenolpyruvate + UDP-N-acetyl-alpha-D-glucosamine <=> UDP-N-acetyl-3-(1-carboxyvinyl)-D-glucosamine + Orthophosphate (R00660, EC 2.5.1.7). Catalysed by UDP-N-acetylglucosamine 1-carboxyvinyltransferase: murA (AL522_06365).
6. UDP-N-acetyl-3-(1-carboxyvinyl)-D-glucosamine => UDP-N-acetylmuramate. UDP-N-acetylmuramate + NAD+ <=> UDP-N-acetyl-3-(1-carboxyvinyl)-D-glucosamine + NADH + H+ (R03191, EC 1.3.1.98). Catalysed by UDP-N-acetylmuramate dehydrogenase: AL522_05385. Alternatively: UDP-N-acetylmuramate + NADP+ <=> UDP-N-acetyl-3-(1-carboxyvinyl)-D-glucosamine + NADPH + H+ (R03192, EC 1.3.1.98). Catalysed by UDP-N-acetylmuramate dehydrogenase: AL522_05385.

[UDP-Glc biosynthesis, Glc => UDP-Glc (module M00549, complete in this genome)]
1. alpha-D-Glucose => alpha-D-Glucose 6-phosphate. ATP + alpha-D-Glucose <=> ADP + alpha-D-Glucose 6-phosphate (R01786, EC 2.7.1.2). Catalysed by glucokinase: AL522_17965.
2. alpha-D-Glucose 6-phosphate <=> D-Glucose 1-phosphate. D-Glucose 1-phosphate <=> alpha-D-Glucose 6-phosphate (R00959, EC 5.4.2.2). Catalysed by phosphoglucomutase: AL522_09970.
3. D-Glucose 1-phosphate <=> UDP-glucose. UTP + D-Glucose 1-phosphate <=> Diphosphate + UDP-glucose (R00289, EC 2.7.7.9). Catalysed by UTP--glucose-1-phosphate uridylyltransferase: AL522_16760, galU (AL522_14900).

[GDP-Man biosynthesis, Fru-6P => GDP-Man (module M01000, complete in this genome)]
1. D-Fructose 6-phosphate <=> D-Mannose 6-phosphate. D-Mannose 6-phosphate <=> D-Fructose 6-phosphate (R00772, EC 5.3.1.8). Catalysed by mannose-6-phosphate isomerase: AL522_13555.
2. D-Mannose 6-phosphate <=> D-Mannose 1-phosphate (R01818, EC 5.4.2.8). Catalysed by phosphomannomutase: AL522_16745.
3. D-Mannose 1-phosphate <=> GDP-mannose. GTP + D-Mannose 1-phosphate <=> Diphosphate + GDP-mannose (R00885, EC 2.7.7.13). Catalysed by mannose-1-phosphate guanylyltransferase: AL522_16750.

[UDP-Gal biosynthesis, Gal => UDP-Gal (module M00554, complete in this genome)]
1. alpha-D-Galactose => alpha-D-Galactose 1-phosphate. ATP + alpha-D-Galactose <=> ADP + alpha-D-Galactose 1-phosphate (R01092, EC 2.7.1.6). Catalysed by galactokinase: AL522_10210.
2. alpha-D-Galactose 1-phosphate <=> UDP-alpha-D-galactose. UDP-glucose + alpha-D-Galactose 1-phosphate <=> D-Glucose 1-phosphate + UDP-alpha-D-galactose (R00955, EC 2.7.7.12). Catalysed by UDPglucose--hexose-1-phosphate uridylyltransferase: AL522_10215.

[UDP-GlcA/GalA biosynthesis, UDP-Glc => UDP-GlcA => UDP-GalA (module M00999, complete in this genome)]
1. UDP-glucose => UDP-glucuronate. UDP-glucose + H2O + 2 NAD+ <=> UDP-glucuronate + 2 NADH + 2 H+ (R00286, EC 1.1.1.22). Catalysed by UDPglucose 6-dehydrogenase: AL522_14895.
2. UDP-glucuronate <=> UDP-D-galacturonate (R01385, EC 5.1.3.6). Catalysed by UDP-glucuronate 4-epimerase: AL522_14890.

[UDP-Galf biosynthesis, UDP-Glc => UDP-Galf (module M01004, complete in this genome)]
1. UDP-glucose <=> UDP-alpha-D-galactose (R00291, EC 5.1.3.2). Catalysed by UDP-glucose 4-epimerase: galE (AL522_16755).
2. UDP-alpha-D-galactose <=> UDP-alpha-D-galactofuranose (R00505, EC 5.4.99.9). Catalysed by UDP-galactopyranose mutase: AL522_09640.

[Further reactions]
1,6-Anhydro-N-acetyl-beta-muramate => N-Acetylmuramic acid 6-phosphate. ATP + 1,6-Anhydro-N-acetyl-beta-muramate + H2O <=> ADP + N-Acetylmuramic acid 6-phosphate (R12755, EC 2.7.1.170). Catalysed by anhydro-N-acetylmuramic acid kinase: AL522_13200.
D-Glucosamine 6-phosphate => D-Fructose 6-phosphate. D-Glucosamine 6-phosphate + H2O <=> D-Fructose 6-phosphate + Ammonia (R00765, EC 3.5.99.6). Catalysed by glucosamine-6-phosphate deaminase: AL522_09925.
UDP-N-acetyl-alpha-D-glucosamine <=> UDP-N-acetyl-D-mannosamine (R00420, EC 5.1.3.14). Catalysed by UDP-N-acetylglucosamine 2-epimerase (non-hydrolysing): AL522_05055.
N-Acetyl-D-glucosamine 6-phosphate => D-Glucosamine 6-phosphate. N-Acetyl-D-glucosamine 6-phosphate + H2O <=> D-Glucosamine 6-phosphate + Acetate (R02059, EC 3.5.1.25). Catalysed by N-acetylglucosamine-6-phosphate deacetylase: AL522_09920.
N-Acetyl-D-glucosamine => N-Acetyl-D-glucosamine 6-phosphate. Protein N(pi)-phospho-L-histidine + N-Acetyl-D-glucosamine <=> Protein histidine + N-Acetyl-D-glucosamine 6-phosphate (R05199, EC 2.7.1.193). Catalysed by sugar PTS system EIIA component: AL522_18100; N-acetylglucosamine PTS system EIICBA or EIICB component: AL522_09930.
D-Glucosamine => D-Glucosamine 6-phosphate. ATP + D-Glucosamine <=> ADP + D-Glucosamine 6-phosphate (R01961, EC 2.7.1.8). Catalysed by glucosamine kinase: AL522_06030.
Chitobiose => N-Acetyl-D-glucosamine. Chitobiose + H2O <=> 2 N-Acetyl-D-glucosamine (R00022, EC 3.2.1.52). Catalysed by beta-N-acetylhexosaminidase: AL522_11890; hexosaminidase: AL522_10420.
N-Acetylmuramic acid 6-phosphate <=> N-Acetyl-D-glucosamine 6-phosphate. (R)-Lactate + N-Acetyl-D-glucosamine 6-phosphate <=> N-Acetylmuramic acid 6-phosphate + H2O (R08555, EC 4.2.1.126). Catalysed by N-acetylmuramic acid 6-phosphate etherase: murQ (AL522_05880).
N-Acetylmuramate => N-Acetylmuramic acid 6-phosphate. N-Acetylmuramate + Protein N(pi)-phospho-L-histidine <=> N-Acetylmuramic acid 6-phosphate + Protein histidine (R08559, EC 2.7.1.192). Catalysed by sugar PTS system EIIA component: AL522_18100; N-acetylmuramic acid PTS system EIICB component: AL522_05885.
alpha-D-Glucose 6-phosphate <=> beta-D-Fructose 6-phosphate (R02740, EC 5.3.1.9). Catalysed by glucose-6-phosphate isomerase: AL522_05615.
alpha-D-Glucose 6-phosphate <=> D-Fructose 6-phosphate (R13199, EC 5.3.1.9). Catalysed by glucose-6-phosphate isomerase: AL522_05615.
D-Glucose 1-phosphate <=> ADP-glucose. ATP + D-Glucose 1-phosphate <=> Diphosphate + ADP-glucose (R00948, EC 2.7.7.27). Catalysed by glucose-1-phosphate adenylyltransferase: glgC (AL522_22045).
UDP-L-arabinose <=> UDP-L-arabinofuranose (R09009, EC 5.4.99.9). Catalysed by UDP-galactopyranose mutase: AL522_09640.
D-Mannose => D-Mannose 6-phosphate. Protein N(pi)-phospho-L-histidine + D-Mannose <=> Protein histidine + D-Mannose 6-phosphate (R02630, EC 2.7.1.191). Catalysed by mannose PTS system EIIAB component: AL522_15165; mannose PTS system EIIC component: AL522_15170; mannose PTS system EIID component: AL522_15175.
D-Fructose => D-Fructose 6-phosphate. ATP + D-Fructose <=> ADP + D-Fructose 6-phosphate (R00760, EC 2.7.1.4). Catalysed by fructokinase: AL522_03380, AL522_08595.
D-Glucose => alpha-D-Glucose 6-phosphate. Protein N(pi)-phospho-L-histidine + D-Glucose <=> Protein histidine + alpha-D-Glucose 6-phosphate (R02738, EC 2.7.1.199). Catalysed by sugar PTS system EIIA component: AL522_18100; glucose PTS system EIICB or EIICBA component: AL522_11855; maltose/glucose PTS system EIICB component: AL522_13540, AL522_14605.

[Other genes on the map]
AL522_05060: UDP-N-acetyl-D-mannosamine dehydrogenase [K02472; EC 1.1.1.336]
AL522_03075: bifunctional UDP-4-amino-4-deoxy-L-arabinose formyltransferase/UDP-glucuronic acid oxidase ArnA [K10011; EC 2.1.2.13, 1.1.1.305]
AL522_03085: UDP-4-amino-4-deoxy-L-arabinose aminotransferase [K07806; EC 2.6.1.87]
AL522_03080: undecaprenyl-phosphate 4-deoxy-4-formamido-L-arabinose transferase [K10012; EC 2.4.2.53]
AL522_03070: 4-deoxy-4-formamido-L-arabinose-phosphoundecaprenol deformylase [K13014; EC 3.5.1.-]
gmd (AL522_16720): GDP-mannose 4,6-dehydratase [K01711; EC 4.2.1.47]
AL522_16715: GDP-mannose 4,6 dehydratase [K22252; EC 1.1.1.135]

[Modules complete in this genome]
UDP-Glc biosynthesis, Glc => UDP-Glc (M00549)
UDP-Gal biosynthesis, Gal => UDP-Gal (M00554)
UDP-GlcNAc biosynthesis, prokaryotes, Fru-6P => UDP-GlcNAc (M00909)
UDP-MurNAc biosynthesis, Fru-6P => UDP-MurNAc (M00995)
UDP-GlcA/GalA biosynthesis, UDP-Glc => UDP-GlcA => UDP-GalA (M00999)
UDP-Galf biosynthesis, UDP-Glc => UDP-Galf (M01004)
GDP-Man biosynthesis, Fru-6P => GDP-Man (M01000)
